A KEGG organism pathway
Organism: Maylandia zebra (zebra mbuna) (Eukaryotes > Animals > Fishes > other Teleostei) (part 11 of 13)
Derived from the reference map by orthology, which does not show that the pathway is active here.

[Further reactions]
GD1a <=> GT1a. CMP-N-acetylneuraminate + GD1a <=> CMP + GT1a (R05943, EC 2.4.3.-). Catalysed by alpha-N-acetyl-neuraminate alpha-2,8-sialyltransferase (sialyltransferase 8E): st8sia5.
GM2 <=> GM1. GM1 + H2O <=> GM2 + D-Galactose (R06010, EC 3.2.1.23). Catalysed by beta-galactosidase: glb1, 112435059.
GM3 <=> GM2. GM2 + H2O <=> GM3 + N-Acetyl-D-galactosamine (R06004, EC 3.2.1.52). Catalysed by hexosaminidase: hexa, hexb.
GD3 <=> GD2. UDP-N-acetyl-D-galactosamine + GD3 <=> UDP + GD2 (R05946, EC 2.4.1.92). Catalysed by (N-Acetylneuraminyl)-galactosylglucosylceramide N-acetylgalactosaminyltransferase: b4galnt1b, b4galnt1a, 112434815.
GD2 <=> GD1b. UDP-D-galactose + GD2 <=> UDP + GD1b (R05948, EC 2.4.1.62). Catalysed by ganglioside galactosyltransferase: b3galt4.
GD1b <=> GT1b. CMP-N-acetylneuraminate + GD1b <=> CMP + GT1b (R05949, EC 2.4.3.2). Catalysed by beta-galactoside alpha-2,3-sialyltransferase (sialyltransferase 4A): 101464078; beta-galactoside alpha-2,3-sialyltransferase (sialyltransferase 4B): st3gal2.
GT1b <=> GQ1b. CMP-N-acetylneuraminate + GT1b <=> CMP + GQ1b (R05950, EC 2.4.99.-). Catalysed by alpha-N-acetyl-neuraminate alpha-2,8-sialyltransferase (sialyltransferase 8E): st8sia5.
GT3 <=> GT2. UDP-N-acetyl-D-galactosamine + GT3 <=> UDP + GT2 (R05952, EC 2.4.1.92). Catalysed by (N-Acetylneuraminyl)-galactosylglucosylceramide N-acetylgalactosaminyltransferase: b4galnt1b, b4galnt1a, 112434815.
GT2 <=> GT1c. UDP-D-galactose + GT2 <=> UDP + GT1c (R05953, EC 2.4.1.62). Catalysed by ganglioside galactosyltransferase: b3galt4.
Choline phosphate <=> Choline. Choline phosphate + H2O <=> Choline + Orthophosphate (R06871, EC 3.1.3.75). Catalysed by phosphoethanolamine/phosphocholine phosphatase: 101469983, phospho1 (101470712).
Phosphatidylethanolamine <=> Phosphatidate. Phosphatidylethanolamine + H2O <=> Ethanolamine + Phosphatidate (R02051, EC 3.1.4.4). Catalysed by phospholipase D1/2: 101470809, pld1a, pld2; phospholipase D3/4: pld4, pld3, pld7.
Phosphatidylethanolamine <=> Phosphatidylserine. Phosphatidylethanolamine + L-Serine <=> Phosphatidylserine + Ethanolamine (R07376, EC 2.7.8.29). Catalysed by phosphatidylserine synthase 2: ptdss2 (101475089).
CDP-diacylglycerol <=> Phosphatidylglycerophosphate. CDP-diacylglycerol + sn-Glycerol 3-phosphate <=> CMP + Phosphatidylglycerophosphate (R01801, EC 2.7.8.5). Catalysed by CDP-diacylglycerol---glycerol-3-phosphate 3-phosphatidyltransferase: pgs1 (101479074).
CDP-diacylglycerol + Phosphatidylglycerol <=> Cardiolipin. Phosphatidylglycerol + CDP-diacylglycerol <=> Cardiolipin + CMP (R02030, EC 2.7.8.41). Catalysed by cardiolipin synthase (CMP-forming): crls1 (101478688).
D-Glucose 6-phosphate <=> D-Glucose. ATP + D-Glucose <=> ADP + D-Glucose 6-phosphate (R00299, EC 2.7.1.1, 2.7.1.2). Catalysed by hexokinase: 101463747, 101465309, 101482510, hk2, hk1; glucokinase: gck.
D-Glucose 6-phosphate <=> D-Glucose. D-Glucose 6-phosphate + H2O <=> D-Glucose + Orthophosphate (R00303, EC 3.1.3.9). Catalysed by glucose-6-phosphatase: g6pc1a.2, g6pc1a.1, g6pc2, g6pc3.
D-Glucose 6-phosphate <=> D-Fructose 6-phosphate (R00771, EC 5.3.1.9). Catalysed by glucose-6-phosphate isomerase: gpia, gpib.
D-Glucose 6-phosphate <=> 1D-myo-Inositol 3-phosphate (R07324, EC 5.5.1.4). Catalysed by myo-inositol-1-phosphate synthase: isyna1 (101484088).
D-Ornithine <=> 5-Amino-2-oxopentanoic acid. D-Ornithine + H2O + Oxygen <=> 5-Amino-2-oxopentanoic acid + Ammonia + Hydrogen peroxide (R02457, EC 1.4.3.3). Catalysed by D-amino-acid oxidase: dao.
Lactosylceramide <=> Glucosylceramide. Lactosylceramide + H2O <=> Glucosylceramide + D-Galactose (R03355, EC 3.2.1.23). Catalysed by beta-galactosidase: glb1, 112435059.
Lactosylceramide <=> GA2. UDP-N-acetyl-D-galactosamine + Lactosylceramide <=> UDP + GA2 (R05938, EC 2.4.1.92). Catalysed by (N-Acetylneuraminyl)-galactosylglucosylceramide N-acetylgalactosaminyltransferase: b4galnt1b, b4galnt1a, 112434815.
GA2 <=> Asialo-GM1. UDP-D-galactose + GA2 <=> UDP + Asialo-GM1 (R05956, EC 2.4.1.62). Catalysed by ganglioside galactosyltransferase: b3galt4.
Asialo-GM1 <=> GM1b. CMP-N-acetylneuraminate + Asialo-GM1 <=> CMP + GM1b (R05957, EC 2.4.3.2). Catalysed by beta-galactoside alpha-2,3-sialyltransferase (sialyltransferase 4A): 101464078; beta-galactoside alpha-2,3-sialyltransferase (sialyltransferase 4B): st3gal2.
GM1b <=> GD1c. CMP-N-acetylneuraminate + GM1b <=> CMP + GD1c (R05958). Catalysed by alpha-N-acetyl-neuraminate alpha-2,8-sialyltransferase (sialyltransferase 8E): st8sia5.
Lactosylceramide <=> Lactosylceramide sulfate. 3'-Phosphoadenylyl sulfate + Lactosylceramide <=> Adenosine 3',5'-bisphosphate + Lactosylceramide sulfate (R12960, EC 2.8.2.11). Catalysed by galactosylceramide sulfotransferase: gal3st1a, gal3st1b.
Lactosylceramide sulfate <=> Gangliotriaosylceramide-II3 sulfate. UDP-N-acetyl-D-galactosamine + Lactosylceramide sulfate <=> UDP + Gangliotriaosylceramide-II3 sulfate (R12962, EC 2.4.1.92). Catalysed by (N-Acetylneuraminyl)-galactosylglucosylceramide N-acetylgalactosaminyltransferase: b4galnt1b, b4galnt1a, 112434815.
Lactosylceramide sulfate <=> Gangliotriaosylceramide-II3 sulfate. Gangliotriaosylceramide-II3 sulfate + H2O <=> Lactosylceramide sulfate + N-Acetyl-D-galactosamine (R12963, EC 3.2.1.52). Catalysed by hexosaminidase: hexa, hexb.
Lactosylceramide <=> Lactosylceramide sulfate. Lactosylceramide sulfate + H2O <=> Lactosylceramide + Sulfate (R12961, EC 3.1.6.8). Catalysed by arylsulfatase A: arsa, 101479449.
Glutathione <=> Cys-Gly. Glutathione + H2O <=> Cys-Gly + L-Glutamate (R00494, EC 3.4.19.13). Catalysed by gamma-glutamyltranspeptidase / glutathione hydrolase: 101466472, ggt7 (101468939), 101482304; gamma-glutamyltranspeptidase / glutathione hydrolase / leukotriene-C4 hydrolase: ggt1b (101474884), ggt5b (101475176), 101478985, ggt5 (101486567), 101487098, ggt1a (101487134), 112432165, 112432896, 112433072, 112434017, 112435638, 112435675.
Cys-Gly <=> Glycine + L-Cysteine. Cys-Gly + H2O <=> L-Cysteine + Glycine (R00899, EC 3.4.11.1, 3.4.11.2). Catalysed by leucyl aminopeptidase: zgc:152830 (101483165); aminopeptidase N: 101464518, 101464801, anpepa (101469966), 101470455, anpeplb (101481889); cytosol aminopeptidase: lap3 (101480952).
Glutathione <=> (5-L-Glutamyl)-L-amino acid. Glutathione + L-Amino acid <=> Cys-Gly + (5-L-Glutamyl)-L-amino acid (R01262, EC 2.3.2.2). Catalysed by gamma-glutamyltranspeptidase / glutathione hydrolase: 101466472, ggt7, 101482304; gamma-glutamyltranspeptidase / glutathione hydrolase / leukotriene-C4 hydrolase: ggt1b, ggt5b, 101478985, ggt5, 101487098, ggt1a, 112432165, 112432896, 112433072, 112434017, 112435638, 112435675.
(5-L-Glutamyl)-L-amino acid <=> 5-Oxoproline. (5-L-Glutamyl)-L-amino acid <=> 5-Oxoproline + L-Amino acid (R03749, EC 4.3.2.9). Catalysed by gamma-glutamylcyclotransferase: ggctb, ggcta.
Glutathione <=> R-S-Glutathione. RX + Glutathione <=> Halide + R-S-Glutathione (R03522, EC 2.5.1.18). Catalysed by glutathione S-transferase: 101464967, gsta.1 (101469101), 101469751, 101470694, mgst2 (101474131), 101474387, 101474657, 101474942, 101475427, 101475730, mgst1.2 (101476898), mgst3b (101478274), 101479547, 101479823, 101482242, gstt2 (101485158), mgst3a (101485507), 101486407, 101487361, 101487645, 106674493, 106674774, 106674783, 106675825; glutathione S-transferase kappa 1: gstk1 (101469374); glutathione transferase: lancl1 (101468607).
R-S-Glutathione <=> R-S-Cysteinylglycine. R-S-Glutathione + H2O <=> R-S-Cysteinylglycine + L-Glutamate (R03916, EC 2.3.2.2). Catalysed by gamma-glutamyltranspeptidase / glutathione hydrolase: 101466472, ggt7, 101482304; gamma-glutamyltranspeptidase / glutathione hydrolase / leukotriene-C4 hydrolase: ggt1b, ggt5b, 101478985, ggt5, 101487098, ggt1a, 112432165, 112432896, 112433072, 112434017, 112435638, 112435675.
R-S-Cysteinylglycine <=> S-Substituted L-cysteine. R-S-Cysteinylglycine + H2O <=> S-Substituted L-cysteine + Glycine (R04951, EC 3.4.11.1, 3.4.11.2). Catalysed by leucyl aminopeptidase: zgc:152830; aminopeptidase N: 101464518, 101464801, anpepa, 101470455, anpeplb; cytosol aminopeptidase: lap3.
S-Substituted L-cysteine <=> S-Substituted N-acetyl-L-cysteine. Acetyl-CoA + S-Substituted L-cysteine <=> CoA + S-Substituted N-acetyl-L-cysteine (R04950, EC 2.3.1.80). Catalysed by N-acetyltransferase 8: nat8 (101465996), 101475129, 101486240, 106676491, 112429980, 112429981, 112434796, 112434827, 112434830.
Glutathione disulfide <=> Glutathione. 2 Glutathione + NADP+ <=> Glutathione disulfide + NADPH + H+ (R00115, EC 1.8.1.7). Catalysed by glutathione reductase (NADPH): gsr (101474090).
Glutathione <=> 5-Oxoproline + Cys-Gly. Glutathione <=> Cys-Gly + 5-Oxoproline (R11861, EC 4.3.2.7). Catalysed by glutathione-specific gamma-glutamylcyclotransferase: chac1 (101470863), 101481696, chac2 (101485568).
Glutathione disulfide <=> Glutathione. Hydrogen peroxide + 2 Glutathione <=> Glutathione disulfide + 2 H2O (R00274, EC 1.11.1.9). Catalysed by glutathione peroxidase: gpx1a (101472531), gpx3 (101475490), gpx7 (101477637), gpx9 (101478057), gpx8 (101479517), gpx2 (101484453), gpx1b (101486183).
Glutathione disulfide <=> Glutathione. Insulin + 2 Glutathione <=> Reduced insulin + Glutathione disulfide (R02824, EC 1.8.4.2). Catalysed by protein-disulfide reductase (glutathione): txndc12 (101479452).
Glutathione disulfide <=> Glutathione. Lipid hydroperoxide + 2 Glutathione <=> Lipid + Glutathione disulfide + 2 H2O (R03167, EC 1.11.1.12). Catalysed by phospholipid-hydroperoxide glutathione peroxidase: 101475014, gpx4a (101481366).
Glutathione disulfide <=> Glutathione. Protein dithiol + Glutathione disulfide <=> Protein disulfide + 2 Glutathione (R03915, EC 1.8.4.2). Catalysed by protein-disulfide reductase (glutathione): txndc12.
Glutathione disulfide <=> Glutathione. 2 Glutathione + ROOH <=> Glutathione disulfide + H2O + ROH (R12578, EC 1.11.1.27). Catalysed by peroxiredoxin 6: prdx6, 101487422.
Lc4Cer <=> 3'-isoLM1. CMP-N-acetylneuraminate + Lc4Cer <=> CMP + 3'-isoLM1 (R06153, EC 2.4.3.6). Catalysed by N-acetyllactosaminide alpha-2,3-sialyltransferase (sialyltransferase 6): st3gal3b (101484929); beta-galactoside alpha-2,3-sialyltransferase (sialyltransferase 4C): st3gal4 (101465046).
Paragloboside <=> nLc5Cer. UDP-N-acetyl-D-glucosamine + Paragloboside <=> UDP + nLc5Cer (R05975, EC 2.4.1.149). Catalysed by N-acetyllactosaminide beta-1,3-N-acetylglucosaminyltransferase: 101464351, 101467932, b3gnt2b (101470823), 101481391; beta-1,3-N-acetylglucosaminyltransferase 3: 101474209, 105940915.
nLc5Cer <=> nLc6Cer. UDP-D-galactose + nLc5Cer <=> UDP + nLc6Cer (R06033, EC 2.4.1.-). Catalysed by beta-1,4-galactosyltransferase 1: b4galt1l, 101486761; beta-1,4-galactosyltransferase 3: b4galt3, si:dkey-199f5.8, 143419452; beta-1,4-galactosyltransferase 4: b4galt4.
IV2Fuc-nLc4Cer <=> III3,IV2Fuc-nLc4Cer. GDP-L-fucose + IV2Fuc-nLc4Cer <=> GDP + III3,IV2Fuc-nLc4Cer (R06095, EC 2.4.1.152, 2.4.1.-). Catalysed by 4-galactosyl-N-acetylglucosaminide 3-alpha-L-fucosyltransferase: fut9a (101475990); galactoside alpha-1,3-fucosyltransferase 4: 101486177.
Paragloboside <=> III3Fuc-nLc4Cer. GDP-L-fucose + Paragloboside <=> GDP + III3Fuc-nLc4Cer (R06025, EC 2.4.1.152, 2.4.1.-). Catalysed by 4-galactosyl-N-acetylglucosaminide 3-alpha-L-fucosyltransferase: fut9a; galactoside alpha-1,3-fucosyltransferase 4: 101486177.
L-Fucose <=> L-Fucono-1,5-lactone. L-Fucose + NAD+ <=> L-Fucono-1,5-lactone + NADH + H+ (R08926, EC 1.1.1.122). Catalysed by D-threo-aldose 1-dehydrogenase: hsd17b14.
Dolichyl diphosphate <=> Dolichyl phosphate. Dolichyl diphosphate + H2O <=> Dolichyl phosphate + Orthophosphate (R01004, EC 3.6.1.43). Catalysed by dolichyldiphosphatase: dolpp1 (101464779).
Peptide <=> L-Proline. Peptide + H2O <=> L-Proline + Peptide (R00135, EC 3.4.11.5). Catalysed by cytosol aminopeptidase: lap3.
Pyridoxal <=> Pyridoxal phosphate. Pyridoxal phosphate + H2O <=> Pyridoxal + Orthophosphate (R00173, EC 3.1.3.74). Catalysed by pyridoxal phosphatase: pdxp; pyridoxal phosphate phosphatase PHOSPHO2: phospho2.
P1,P3-Bis(5'-adenosyl) triphosphate <=> ADP. P1,P3-Bis(5'-adenosyl) triphosphate + H2O <=> ADP + AMP (R00187, EC 3.6.1.29). Catalysed by bis(5'-adenosyl)-triphosphatase: fhit (101474098); ectonucleotide pyrophosphatase/phosphodiesterase family member 4: enpp4 (101482036).
4-Hydroxy-2-oxoglutarate <=> Glyoxylate. 4-Hydroxy-2-oxoglutarate <=> Pyruvate + Glyoxylate (R00470, EC 4.1.3.16). Catalysed by 4-hydroxy-2-oxoglutarate aldolase: hoga1.
L-Asparagine <=> L-Aspartate. L-Asparagine + H2O <=> L-Aspartate + Ammonia (R00485, EC 3.5.1.1). Catalysed by L-asparaginase / beta-aspartyl-peptidase: si:dkey-103j14.5 (101478978), asrgl1 (105940981).
L-Asparagine <=> L-Aspartate. ATP + L-Aspartate + L-Glutamine + H2O <=> AMP + Diphosphate + L-Asparagine + L-Glutamate (R00578, EC 6.3.5.4). Catalysed by asparagine synthase (glutamine-hydrolysing): asns (101478329).
ITP <=> IDP. ITP + H2O <=> IDP + Orthophosphate (R00719, EC 3.6.1.5). Catalysed by apyrase: entpd3, entpd1.
IDP <=> IMP. IDP + H2O <=> IMP + Orthophosphate (R00961, EC 3.6.1.5, 3.6.1.6, 3.6.1.64). Catalysed by apyrase: entpd3, entpd1; ectonucleoside triphosphate diphosphohydrolase 5/6: entpd6, entpd5b, entpd5a; soluble calcium-activated nucleotidase 1: cant1a, cant1b; ectonucleoside triphosphate diphosphohydrolase 4: entpd4, 112430046; U8 snoRNA-decapping enzyme: zgc:103759 (101466673).
ITP <=> IMP. ITP + H2O <=> IMP + Diphosphate (R00720, EC 3.6.1.66). Catalysed by XTP/dITP diphosphohydrolase: itpa.
ITP <=> IDP. ATP + IDP <=> ADP + ITP (R00722, EC 2.7.4.6). Catalysed by nucleoside-diphosphate kinase: nme6, 101471779, nme7, nme4, nme2a; adenylate/nucleoside-diphosphate kinase: ak9.
Ethanol <=> Acetaldehyde. Ethanol + NADP+ <=> Acetaldehyde + NADPH + H+ (R00746, EC 1.1.1.2). Catalysed by alcohol dehydrogenase (NADP+): akr1a1a, akr1a1b.
Ethanol <=> Acetaldehyde. Ethanol + NAD+ <=> Acetaldehyde + NADH + H+ (R00754, EC 1.1.1.1). Catalysed by S-(hydroxymethyl)glutathione dehydrogenase / alcohol dehydrogenase: 101463750, 101464246, 101485457, 101485738, 101487772, 101488040.
D-Sorbitol <=> D-Fructose. D-Sorbitol + NAD+ <=> D-Fructose + NADH + H+ (R00875, EC 1.1.1.14). Catalysed by L-iditol 2-dehydrogenase: sord.
P1,P4-Bis(5'-uridyl) tetraphosphate <=> UTP. P1,P4-Bis(5'-uridyl) tetraphosphate + H2O <=> UTP + UMP (R00969, EC 3.6.1.17). Catalysed by bis(5'-nucleosidyl)-tetraphosphatase: nudt2.
Dolichyl phosphate D-mannose <=> GDP-mannose + Dolichyl phosphate. GDP-mannose + Dolichyl phosphate <=> GDP + Dolichyl phosphate D-mannose (R01009, EC 2.4.1.83). Catalysed by dolichol-phosphate mannosyltransferase: dpm1 (101473288); dolichol phosphate-mannose biosynthesis regulatory protein: dpm2; dolichol-phosphate mannosyltransferase subunit 3: dpm3 (101471171).
D-Ribose <=> D-Ribose 5-phosphate. ATP + D-Ribose <=> ADP + D-Ribose 5-phosphate (R01051, EC 2.7.1.15). Catalysed by ribokinase: rbks (101470334).
ADP-ribose <=> D-Ribose 5-phosphate. ADP-ribose + H2O <=> AMP + D-Ribose 5-phosphate (R01054, EC 3.6.1.13, 3.6.1.53). Catalysed by manganese-dependent ADP-ribose/CDP-alcohol diphosphatase: adprm (101478096); ADP-ribose diphosphatase / 8-oxo-dGDP phosphatase / ADP-D-ribose pyrophosphorylase: nudt5 (101470680); ADP-ribose diphosphatase: nudt9 (101474607).
Histamine <=> L-Histidine. L-Histidine <=> Histamine + CO2 (R01167, EC 4.1.1.22). Catalysed by histidine decarboxylase: hdc (101486176).
P1,P4-Bis(5'-guanosyl) tetraphosphate <=> GTP. P1,P4-Bis(5'-guanosyl) tetraphosphate + H2O <=> GTP + GMP (R01232, EC 3.6.1.17). Catalysed by bis(5'-nucleosidyl)-tetraphosphatase: nudt2.
2-Oxosuccinamate <=> Oxaloacetate. 2-Oxosuccinamate + H2O <=> Oxaloacetate + Ammonia (R00348, EC 3.5.1.3). Catalysed by omega-amidase: nit2.
Acyl-[acyl-carrier protein] <=> trans-2,3-Dehydroacyl-[acyl-carrier protein]. Acyl-[acyl-carrier protein] + NADP+ <=> trans-2,3-Dehydroacyl-[acyl-carrier protein] + NADPH + H+ (R01404, EC 1.3.1.-). Catalysed by fatty acid synthase, animal type: fasn; mitochondrial enoyl-[acyl-carrier protein] reductase / trans-2-enoyl-CoA reductase: mecr.
D-Xylose <=> D-Xylonolactone. D-Xylose + NADP+ <=> D-Xylonolactone + NADPH + H+ (R01430, EC 1.1.1.179). Catalysed by dihydrodiol dehydrogenase / D-xylose 1-dehydrogenase (NADP): dhdh.2 (101466663).
D-Xylose <=> Xylitol. Xylitol + NADP+ <=> D-Xylose + NADPH + H+ (R01431, EC 1.1.1.21). Catalysed by aldehyde reductase: 101477205.
D-Xylose <=> D-Xylulose (R01432, EC 5.3.1.5). Catalysed by xylose isomerase: 101468749.
Cob(I)alamin <=> Cobamide coenzyme. ATP + Cob(I)alamin <=> Triphosphate + Cobamide coenzyme (R01492, EC 2.5.1.17). Catalysed by cob(I)alamin adenosyltransferase: mmab.
Deoxycytidine <=> dCMP. dCMP + H2O <=> Deoxycytidine + Orthophosphate (R01664, EC 3.1.3.5, 3.1.3.89). Catalysed by 5'-nucleotidase: nt5c1bb, nt5c2b, nt5m, nt5c2a, 101482474, nt5c1aa, 101486806, nt5c2l1, 106675694, 112429805, 112432319, 112432320, 112432930, 143414137; 5'-deoxynucleotidase: hddc2; 5'-nucleotidase: 101464742, nt5e, 112430637.
Deoxycytidine <=> dCMP. ATP + Deoxycytidine <=> ADP + dCMP (R01666, EC 2.7.1.74). Catalysed by deoxycitidine/deoxyadenosine/deoxyguanosine kinase: zgc:110540, dck.
Pyridoxal <=> 4-Pyridoxate. Pyridoxal + Oxygen + H2O <=> 4-Pyridoxate + Hydrogen peroxide (R01709, EC 1.2.3.1). Catalysed by aldehyde oxidase: aox6.
Pyridoxal <=> Pyridoxamine. Pyridoxamine + H2O + Oxygen <=> Pyridoxal + Ammonia + Hydrogen peroxide (R01710, EC 1.4.3.5). Catalysed by pyridoxamine 5'-phosphate oxidase: pnpo.
Pyridoxal <=> Pyridoxine. Pyridoxine + Oxygen <=> Pyridoxal + Hydrogen peroxide (R01711, EC 1.4.3.5). Catalysed by pyridoxamine 5'-phosphate oxidase: pnpo.
(R)-S-Lactoylglutathione <=> (R)-Lactate. (R)-S-Lactoylglutathione + H2O <=> Glutathione + (R)-Lactate (R01736, EC 3.1.2.6). Catalysed by hydroxyacylglutathione hydrolase: hagh (101471104).
D-Sorbitol <=> alpha-D-Glucose. D-Sorbitol + NADP+ <=> alpha-D-Glucose + NADPH + H+ (R01787, EC 1.1.1.21). Catalysed by aldehyde reductase: 101477205.
Sedoheptulose <=> Sedoheptulose 7-phosphate. ATP + Sedoheptulose <=> ADP + Sedoheptulose 7-phosphate (R01844, EC 2.7.1.14). Catalysed by sedoheptulokinase: shpk (101470627).
D-Glucosamine <=> D-Glucosamine 6-phosphate. ATP + D-Glucosamine <=> ADP + D-Glucosamine 6-phosphate (R01961, EC 2.7.1.1). Catalysed by hexokinase: 101463747, 101465309, 101482510, hk2, hk1.
Histamine <=> Imidazole-4-acetaldehyde. Histamine + Oxygen + H2O <=> Imidazole-4-acetaldehyde + Ammonia + Hydrogen peroxide (R02150, EC 1.4.3.22). Catalysed by diamine oxidase: aoc1.
Imidazole-4-acetaldehyde <=> Imidazole-4-acetate. Imidazole-4-acetaldehyde + NAD+ + H2O <=> Imidazole-4-acetate + NADH + H+ (R04065, EC 1.2.1.3). Catalysed by aldehyde dehydrogenase (NAD+): aldh2, aldh16a1, 101478333, 101478994, aldh3a2b; aldehyde dehydrogenase family 9 member A1: aldh9a1b, 101486789, 106676834; aldehyde dehydrogenase family 7 member A1: aldh7a1.
Histamine <=> N-Methylhistamine. S-Adenosyl-L-methionine + Histamine <=> S-Adenosyl-L-homocysteine + N-Methylhistamine (R02155, EC 2.1.1.8). Catalysed by histamine N-methyltransferase: 101475481, 101475778.
N-Methylhistamine <=> Methylimidazole acetaldehyde. N-Methylhistamine + H2O + Oxygen <=> Methylimidazole acetaldehyde + Ammonia + Hydrogen peroxide (R04674, EC 1.4.3.22, 1.4.3.4). Catalysed by monoamine oxidase: si:ch211-127i16.2, 101484401, 106675757, 112436097, 112436098, 112436099; diamine oxidase: aoc1.
Methylimidazole acetaldehyde <=> Methylimidazoleacetic acid. Methylimidazole acetaldehyde + NAD+ + H2O <=> Methylimidazoleacetic acid + NADH + H+ (R04996, EC 1.2.1.5). Catalysed by aldehyde dehydrogenase (NAD(P)+): aldh3b1, aldh3b4.
5alpha-Pregnane-3,20-dione <=> Progesterone. 5alpha-Pregnane-3,20-dione + NADP+ <=> Progesterone + NADPH + H+ (R02208, EC 1.3.1.22). Catalysed by 3-oxo-5-alpha-steroid 4-dehydrogenase 1: srd5a1; 3-oxo-5-alpha-steroid 4-dehydrogenase 2: srd5a2a, srd5a2b; 3-oxo-5-alpha-steroid 4-dehydrogenase 3 / polyprenol reductase: srd5a3.
Prostaglandin H2 <=> Prostaglandin G2. Prostaglandin H2 + Acceptor + H2O <=> Prostaglandin G2 + Reduced acceptor (R00073, EC 1.14.99.1). Catalysed by prostaglandin-endoperoxide synthase 1: ptgs1 (101475411), 101479420; prostaglandin-endoperoxide synthase 2: ptgs2b (101472557).
Prostaglandin G2 <=> Arachidonate. Arachidonate + 2 Oxygen <=> Prostaglandin G2 (R01590, EC 1.14.99.1). Catalysed by prostaglandin-endoperoxide synthase 1: ptgs1, 101479420; prostaglandin-endoperoxide synthase 2: ptgs2b.
Arachidonate <=> Phosphatidylcholine. Phosphatidylcholine + H2O <=> 1-Acyl-sn-glycero-3-phosphocholine + Arachidonate (R01317, EC 3.1.1.4). Catalysed by secretory phospholipase A2: 101465303, pla2g1b, 101471298, 101473775, pla2g12b, pla2g3, proca1, pla2g10, pla2g12a; phospholipase B1, membrane-associated: 101470269, 101470994, plb1; cytosolic phospholipase A2: 101466951, 101477336, pla2g4ab; calcium-independent phospholipase A2: pla2g6; HRAS-like suppressor 3: 101477478, 101484568, 105940583.
Arachidonate <=> 12(S)-HPETE. Arachidonate + Oxygen <=> 12(S)-HPETE (R01596, EC 1.13.11.31). Catalysed by arachidonate 12-lipoxygenase: alox12 (101479810).
12(S)-HPETE <=> Hepoxilin A3 (R07039, EC 5.4.4.7). Catalysed by hydroperoxy icosatetraenoate dehydratase/isomerase: 101465465, 101468181, zgc:152891 (101476255), 101480284, 112429854, 112434905.
12(S)-HPETE <=> Hepoxilin B3 (R07040, EC 5.4.4.7). Catalysed by hydroperoxy icosatetraenoate dehydratase/isomerase: 101465465, 101468181, zgc:152891, 101480284, 112429854, 112434905.
Arachidonate <=> 14,15-EET. Arachidonate + Oxygen + NADPH + H+ <=> 14,15-EET + NADP+ + H2O (R07048, EC 1.14.14.1). Catalysed by cytochrome P450 family 2 subfamily J: 101469747, 101471484, 101471776, 101472450, 101472746, 101473039, 101473341, 101473625, 101474137, 112429716, 112430356, 112430410.
14,15-EET <=> 14,15-DHET. 14,15-EET + H2O <=> 14,15-DHET (R07108, EC 3.3.2.10). Catalysed by soluble epoxide hydrolase / lipid-phosphate phosphatase: ephx2.
Arachidonate <=> 11,12-EET. Arachidonate + Oxygen + NADPH + H+ <=> 11,12-EET + NADP+ + H2O (R07050, EC 1.14.14.1). Catalysed by cytochrome P450 family 2 subfamily J: 101469747, 101471484, 101471776, 101472450, 101472746, 101473039, 101473341, 101473625, 101474137, 112429716, 112430356, 112430410.
11,12-EET <=> 11,12-DHET. 11,12-EET + H2O <=> 11,12-DHET (R07109, EC 3.3.2.10). Catalysed by soluble epoxide hydrolase / lipid-phosphate phosphatase: ephx2.
Arachidonate <=> 8,9-EET. Arachidonate + Oxygen + NADPH + H+ <=> 8,9-EET + NADP+ + H2O (R07051, EC 1.14.14.1). Catalysed by cytochrome P450 family 2 subfamily J: 101469747, 101471484, 101471776, 101472450, 101472746, 101473039, 101473341, 101473625, 101474137, 112429716, 112430356, 112430410.
8,9-EET <=> 8,9-DHET. 8,9-EET + H2O <=> 8,9-DHET (R07110, EC 3.3.2.10). Catalysed by soluble epoxide hydrolase / lipid-phosphate phosphatase: ephx2.
Arachidonate <=> 5,6-EET. Arachidonate + Oxygen + NADPH + H+ <=> 5,6-EET + NADP+ + H2O (R07052, EC 1.14.14.1). Catalysed by cytochrome P450 family 2 subfamily J: 101469747, 101471484, 101471776, 101472450, 101472746, 101473039, 101473341, 101473625, 101474137, 112429716, 112430356, 112430410.
5,6-EET <=> 5,6-DHET. 5,6-EET + H2O <=> 5,6-DHET (R07111, EC 3.3.2.10). Catalysed by soluble epoxide hydrolase / lipid-phosphate phosphatase: ephx2.
Arachidonate <=> 8(S)-HPETE. Arachidonate + Oxygen <=> 8(S)-HPETE (R07053, EC 1.13.11.-). Catalysed by arachidonate 15-lipoxygenase (second type) / 8-lipoxygenase (S-type): 101479990, 101480341, 112431030.
Prostaglandin H2 <=> Prostaglandin I2 (R02267, EC 5.3.99.4). Catalysed by prostacyclin synthase: ptgis (101476415), 101482090.
Prostaglandin D2 <=> Prostaglandin H2. Prostaglandin H2 <=> Prostaglandin D2 (R02266, EC 5.3.99.2). Catalysed by prostaglandin-H2 D-isomerase: 101469027, 101469325, ptgdsb.1 (101469534), 101473393, ptgdsa (101487197), 112430756, 112430757, 112430758, 112431174, 112431514.
Thromboxane A2 <=> Prostaglandin H2. Prostaglandin H2 <=> Thromboxane A2 (R02268, EC 5.3.99.5). Catalysed by thromboxane-A synthase: 101479408, 101479900, 101486083.
Nicotinamide-beta-riboside <=> Nicotinamide. Nicotinamide-beta-riboside + Orthophosphate <=> Nicotinamide + alpha-D-Ribose 1-phosphate (R02294, EC 2.4.2.1). Catalysed by purine-nucleoside phosphorylase: pnp5a, pnp4a, pnp6, pnp5b, 112431669.
Nicotinamide-beta-riboside <=> Nicotinamide D-ribonucleotide. Nicotinamide D-ribonucleotide + H2O <=> Nicotinamide-beta-riboside + Orthophosphate (R02323, EC 3.1.3.5). Catalysed by 5'-nucleotidase: nt5c1bb, nt5c2b, nt5m, nt5c2a, 101482474, nt5c1aa, 101486806, nt5c2l1, 106675694, 112429805, 112432319, 112432320, 112432930, 143414137; 5'-nucleotidase: 101464742, nt5e, 112430637.
Nicotinamide D-ribonucleotide <=> NAD+. NAD+ + H2O <=> AMP + Nicotinamide D-ribonucleotide (R00103, EC 3.6.1.22, 3.6.1.9). Catalysed by ectonucleotide pyrophosphatase/phosphodiesterase family member 1/3: enpp1, 101481448; NAD+ diphosphatase: nudt12, nudt13.
Nicotinamide D-ribonucleotide <=> NAD+. ATP + Nicotinamide D-ribonucleotide <=> Diphosphate + NAD+ (R00137, EC 2.7.7.1, 2.7.7.18). Catalysed by nicotinamide mononucleotide adenylyltransferase: nmnat1, nmnat2, nmnat3.
Nicotinamide D-ribonucleotide <=> Nicotinamide. Nicotinamide D-ribonucleotide + Diphosphate <=> Nicotinamide + 5-Phospho-alpha-D-ribose 1-diphosphate (R01271, EC 2.4.2.12). Catalysed by nicotinamide phosphoribosyltransferase: nampt1 (101463962).
Nicotinamide-beta-riboside <=> Nicotinamide D-ribonucleotide. ATP + Nicotinamide-beta-riboside <=> ADP + Nicotinamide D-ribonucleotide (R02324, EC 2.7.1.22). Catalysed by nicotinamide/nicotinate riboside kinase: mibp, nmrk1, nmrk2, mibp2, 112430754.
Bilirubin <=> Bilirubin beta-diglucuronide. 2 UDP-glucuronate + Bilirubin <=> 2 UDP + Bilirubin beta-diglucuronide (R02389, EC 2.4.1.17). Catalysed by glucuronosyltransferase: 101464260, ugt5d1, 101468383, 101468674, 101470424, ugt1a1, 101478600, 101478877, 101479105, 101479386, 101479487, 101483791, 101484275, 101487476, 106675324.
Bilirubin <=> Biliverdin. Bilirubin + NAD+ <=> Biliverdin + NADH + H+ (R02391, EC 1.3.1.24). Catalysed by biliverdin reductase: blvra (101473603); biliverdin reductase / flavin reductase: blvrb (101484658).
Bilirubin <=> Biliverdin. Bilirubin + NADP+ <=> Biliverdin + NADPH + H+ (R02393, EC 1.3.1.24). Catalysed by biliverdin reductase: blvra; biliverdin reductase / flavin reductase: blvrb.
Cysteamine <=> Hypotaurine. Cysteamine + Oxygen <=> Hypotaurine (R02467, EC 1.13.11.19). Catalysed by cysteamine dioxygenase: adob (101465833), adoa (101471343).
Deoxycytidine <=> Deoxyuridine. Deoxycytidine + H2O <=> Deoxyuridine + Ammonia (R02485, EC 3.5.4.5). Catalysed by cytidine deaminase: zgc:103586, cda.
Deoxyuridine <=> dUMP. ATP + Deoxyuridine <=> ADP + dUMP (R02099, EC 2.7.1.21). Catalysed by thymidine kinase: tk2, tk1.
Deoxyuridine <=> dUMP. dUMP + H2O <=> Deoxyuridine + Orthophosphate (R02102, EC 3.1.3.5, 3.1.3.89). Catalysed by 5'-nucleotidase: nt5c1bb, nt5c2b, nt5m, nt5c2a, 101482474, nt5c1aa, 101486806, nt5c2l1, 106675694, 112429805, 112432319, 112432320, 112432930, 143414137; 5'-deoxynucleotidase: hddc2; 5'-nucleotidase: 101464742, nt5e, 112430637.
Deoxyuridine <=> Uracil. Deoxyuridine + Orthophosphate <=> Uracil + 2-Deoxy-D-ribose 1-phosphate (R02484, EC 2.4.2.3, 2.4.2.4, 2.4.2.1). Catalysed by uridine phosphorylase: upp1, upp2; thymidine phosphorylase: tymp; purine-nucleoside phosphorylase: pnp5a, pnp4a, pnp6, pnp5b, 112431669.
(R)-Lactaldehyde <=> Methylglyoxal. (R)-Lactaldehyde + NAD+ <=> Methylglyoxal + NADH + H+ (R02527, EC 1.1.1.79). Catalysed by glyoxylate/hydroxypyruvate reductase: grhpra, grhprb.
(R)-S-Lactoylglutathione <=> Methylglyoxal. (R)-S-Lactoylglutathione <=> Glutathione + Methylglyoxal (R02530, EC 4.4.1.5). Catalysed by lactoylglutathione lyase: glo1 (101475986).
Prostaglandin F2alpha <=> Prostaglandin E2. Prostaglandin F2alpha + NADP+ <=> Prostaglandin E2 + NADPH + H+ (R02581, EC 1.1.1.184, 1.1.1.189). Catalysed by carbonyl reductase 1: 101465189, cbr1, 101466994, 101467487.
Prostaglandin E2 <=> Prostaglandin H2. Prostaglandin H2 <=> Prostaglandin E2 (R02265, EC 5.3.99.3). Catalysed by microsomal prostaglandin-E synthase 2: ptgesl (101478781); microsomal prostaglandin-E synthase 1: ptges (101468382); cytosolic prostaglandin-E synthase: ptges3a (101471106), ptges3b (101482393).
N-Trimethyl-2-aminoethylphosphonate <=> CMP-N-trimethyl-2-aminoethylphosphonate. CTP + N-Trimethyl-2-aminoethylphosphonate <=> Diphosphate + CMP-N-trimethyl-2-aminoethylphosphonate (R02590, EC 2.7.7.15). Catalysed by choline-phosphate cytidylyltransferase: pcyt1aa, 101473280, pcyt1ba.
CMP-N-trimethyl-2-aminoethylphosphonate <=> Diacylglyceryl-N-trimethyl-2-aminoethylphosphonate. CMP-N-trimethyl-2-aminoethylphosphonate + 1,2-Diacyl-sn-glycerol <=> CMP + Diacylglyceryl-N-trimethyl-2-aminoethylphosphonate (R04922, EC 2.7.8.2). Catalysed by diacylglycerol cholinephosphotransferase: chpt1; choline/ethanolamine phosphotransferase: cept1b.
beta-D-Fructose 2,6-bisphosphate <=> beta-D-Fructose 6-phosphate. beta-D-Fructose 2,6-bisphosphate + H2O <=> beta-D-Fructose 6-phosphate + Orthophosphate (R02731, EC 3.1.3.46). Catalysed by 6-phosphofructo-2-kinase / fructose-2,6-biphosphatase 3: pfkfb3 (101472702); fructose-2,6-bisphosphatase: tigara (101473089), tigarb (101479524).
beta-D-Fructose 6-phosphate <=> alpha-D-Glucose 6-phosphate. alpha-D-Glucose 6-phosphate <=> beta-D-Fructose 6-phosphate (R02740, EC 5.3.1.9). Catalysed by glucose-6-phosphate isomerase: gpia, gpib.
2-Deoxy-D-ribose 1-phosphate <=> 2-Deoxy-D-ribose 5-phosphate (R02749, EC 5.4.2.7). Catalysed by phosphoglucomutase / phosphopentomutase: pgm2.
2-Deoxy-D-ribose 5-phosphate <=> D-Glyceraldehyde 3-phosphate. 2-Deoxy-D-ribose 5-phosphate <=> D-Glyceraldehyde 3-phosphate + Acetaldehyde (R01066, EC 4.1.2.4). Catalysed by deoxyribose-phosphate aldolase: dera (101484323).
2-Deoxy-D-ribose 5-phosphate <=> Deoxyribose. 2-Deoxy-D-ribose 5-phosphate + ADP <=> Deoxyribose + ATP (R02750, EC 2.7.1.15). Catalysed by ribokinase: rbks.
3-Oxoacyl-[acyl-carrier protein] <=> (3R)-3-Hydroxyacyl-[acyl-carrier protein]. (3R)-3-Hydroxyacyl-[acyl-carrier protein] + NADP+ <=> 3-Oxoacyl-[acyl-carrier protein] + NADPH + H+ (R02767, EC 1.1.1.-). Catalysed by carbonyl reductase 4 / 3-oxoacyl-[acyl-carrier protein] reductase beta subunit: cbr4.
(3R)-3-Hydroxyacyl-[acyl-carrier protein] <=> trans-2,3-Dehydroacyl-[acyl-carrier protein]. (3R)-3-Hydroxyacyl-[acyl-carrier protein] <=> trans-2,3-Dehydroacyl-[acyl-carrier protein] + H2O (R10208, EC 4.2.1.-). Catalysed by 3-hydroxyacyl-thioester dehydratase, animal type: 101465350.

The pathway described above: Metabolic pathways - Maylandia zebra (zebra mbuna)
KEGG pathway mze01100
